# Metabolic pathways - Xanthomonas campestris pv. campestris 8004 (part 4 of 8)
KEGG pathway xcb01100
Organism: Xanthomonas campestris pv. campestris 8004 (Prokaryotes > Bacteria > other Gammaproteobacteria > Xanthomonas)
Derived from the reference map by orthology, which does not show that the pathway is active here.

## Proline biosynthesis, glutamate => proline (module M00015, complete in this genome)
4. (S)-1-Pyrroline-5-carboxylate <=> L-Proline. L-Proline + NADP+ <=> (S)-1-Pyrroline-5-carboxylate + NADPH + H+ (R01251, EC 1.5.1.2). Catalysed by pyrroline-5-carboxylate reductase: XC_1356.

## UDP-Glc biosynthesis, Glc => UDP-Glc (module M00549, complete in this genome)
1. alpha-D-Glucose <=> alpha-D-Glucose 6-phosphate. Reaction R01786 (XC_1166, XC_1223, XC_1976), as in step 1 of module M00001.
2. alpha-D-Glucose 6-phosphate <=> D-Glucose 1-phosphate. D-Glucose 1-phosphate <=> alpha-D-Glucose 6-phosphate (R00959, EC 5.4.2.2). Catalysed by phosphomannomutase / phosphoglucomutase: phosphoglucomutase (XC_3608), XC_3941.
3. D-Glucose 1-phosphate <=> UDP-glucose. UTP + D-Glucose 1-phosphate <=> Diphosphate + UDP-glucose (R00289, EC 2.7.7.9). Catalysed by UTP--glucose-1-phosphate uridylyltransferase: XC_1930.

## Betaine biosynthesis, choline => betaine (module M00555, complete in this genome)
1. Choline <=> Betaine aldehyde. Choline + Acceptor <=> Betaine aldehyde + Reduced acceptor (R01025, EC 1.1.99.1). Catalysed by choline dehydrogenase: XC_0760.
2. Betaine aldehyde <=> Betaine. Betaine aldehyde + NAD+ + H2O <=> Betaine + NADH + 2 H+ (R02565, EC 1.2.1.8). Catalysed by betaine-aldehyde dehydrogenase: XC_0761. Alternatively: Betaine aldehyde + NADP+ + H2O <=> Betaine + NADPH + 2 H+ (R02566, EC 1.2.1.8). Catalysed by betaine-aldehyde dehydrogenase: XC_0761.

## Assimilatory nitrate reduction, nitrate => ammonia (module M00531, complete in this genome)
1. Nitrate <=> Nitrite. Nitrite + Acceptor + H2O <=> Nitrate + Reduced acceptor (R00798, EC 1.7.99.-). Catalysed by assimilatory nitrate reductase catalytic subunit: XC_2175.
2. Nitrite <=> Ammonia. Ammonia + 3 NAD+ + 2 H2O <=> Nitrite + 3 NADH + 3 H+ (R00787, EC 1.7.1.4). Catalysed by nitrite reductase [NAD(P)H] small subunit: XC_2176; nitrite reductase [NAD(P)H] large subunit: XC_2177. Alternatively: Ammonia + 3 NADP+ + 2 H2O <=> Nitrite + 3 NADPH + 3 H+ (R00789, EC 1.7.1.4). Catalysed by nitrite reductase [NAD(P)H] small subunit: XC_2176; nitrite reductase [NAD(P)H] large subunit: XC_2177.

## Phosphatidylcholine (PC) biosynthesis, PE => PC (module M00091, complete in this genome)
1. Phosphatidylethanolamine <=> Phosphatidyl-N-methylethanolamine. S-Adenosyl-L-methionine + Phosphatidylethanolamine <=> S-Adenosyl-L-homocysteine + Phosphatidyl-N-methylethanolamine (R02056, EC 2.1.1.17). Catalysed by phosphatidylethanolamine/phosphatidyl-N-methylethanolamine N-methyltransferase: XC_0035.
2. Phosphatidyl-N-methylethanolamine <=> Phosphatidyl-N-dimethylethanolamine. S-Adenosyl-L-methionine + Phosphatidyl-N-methylethanolamine <=> S-Adenosyl-L-homocysteine + Phosphatidyl-N-dimethylethanolamine (R03424, EC 2.1.1.71). Catalysed by phosphatidylethanolamine/phosphatidyl-N-methylethanolamine N-methyltransferase: XC_0035.
3. Phosphatidyl-N-dimethylethanolamine <=> Phosphatidylcholine. S-Adenosyl-L-methionine + Phosphatidyl-N-dimethylethanolamine <=> S-Adenosyl-L-homocysteine + Phosphatidylcholine (R01320, EC 2.1.1.71). Catalysed by phosphatidylethanolamine/phosphatidyl-N-methylethanolamine N-methyltransferase: XC_0035.

## Phosphatidylethanolamine (PE) biosynthesis, PA => PS => PE (module M00093, complete in this genome)
1. Phosphatidate <=> CDP-diacylglycerol. CTP + Phosphatidate <=> Diphosphate + CDP-diacylglycerol (R01799, EC 2.7.7.41). Catalysed by phosphatidate cytidylyltransferase: XC_0518, XC_2870.
2. CDP-diacylglycerol <=> Phosphatidylserine. CDP-diacylglycerol + L-Serine <=> CMP + Phosphatidylserine (R01800, EC 2.7.8.8). Catalysed by CDP-diacylglycerol---serine O-phosphatidyltransferase: XC_1957, XC_3594.
3. Phosphatidylserine <=> Phosphatidylethanolamine. Phosphatidylserine <=> Phosphatidylethanolamine + CO2 (R02055, EC 4.1.1.65). Catalysed by phosphatidylserine decarboxylase: XC_1563.

## GDP-Man biosynthesis, Fru-6P => GDP-Man (module M01000, complete in this genome)
1. D-Fructose 6-phosphate <=> D-Mannose 6-phosphate. D-Mannose 6-phosphate <=> D-Fructose 6-phosphate (R00772, EC 5.3.1.8). Catalysed by mannose-1-phosphate guanylyltransferase / mannose-6-phosphate isomerase: XC_3609.
2. D-Mannose 6-phosphate <=> D-Mannose 1-phosphate (R01818, EC 5.4.2.8). Catalysed by phosphomannomutase / phosphoglucomutase: phosphoglucomutase, XC_3941.
3. D-Mannose 1-phosphate <=> GDP-mannose. GTP + D-Mannose 1-phosphate <=> Diphosphate + GDP-mannose (R00885, EC 2.7.7.13). Catalysed by mannose-1-phosphate guanylyltransferase / mannose-6-phosphate isomerase: XC_3609.

## GDP-6-deoxy-Tal biosynthesis, GDP-Man => GDP-6-deoxy-Tal (module M01019, complete in this genome)
1. GDP-mannose <=> GDP-4-dehydro-6-deoxy-D-mannose. GDP-mannose <=> GDP-4-dehydro-6-deoxy-D-mannose + H2O (R00888, EC 4.2.1.47). Catalysed by GDPmannose 4,6-dehydratase: XC_3627.
2. GDP-4-dehydro-6-deoxy-D-mannose <=> GDP-6-deoxy-D-talose. GDP-6-deoxy-D-talose + NAD+ <=> GDP-4-dehydro-6-deoxy-D-mannose + NADH + H+ (R03396, EC 1.1.1.135). Catalysed by GDP-6-deoxy-D-talose 4-dehydrogenase: XC_3626. Alternatively: GDP-6-deoxy-D-talose + NADP+ <=> GDP-4-dehydro-6-deoxy-D-mannose + NADPH + H+ (R03398, EC 1.1.1.135). Catalysed by GDP-6-deoxy-D-talose 4-dehydrogenase: XC_3626.

## Glutathione biosynthesis, glutamate => glutathione (module M00118, complete in this genome)
1. L-Glutamate <=> gamma-L-Glutamyl-L-cysteine. ATP + L-Glutamate + L-Cysteine <=> ADP + Orthophosphate + gamma-L-Glutamyl-L-cysteine (R00894, EC 6.3.2.2). Catalysed by glutamate---cysteine ligase: XC_0768.
2. gamma-L-Glutamyl-L-cysteine <=> Glutathione. ATP + gamma-L-Glutamyl-L-cysteine + Glycine <=> ADP + Orthophosphate + Glutathione (R00497, EC 6.3.2.3). Catalysed by glutathione synthase: XC_1182.

## Proline degradation, proline => glutamate (module M00970, complete in this genome)
1. L-Proline <=> (S)-1-Pyrroline-5-carboxylate. L-Proline + Quinone <=> (S)-1-Pyrroline-5-carboxylate + Hydroquinone (R01253, EC 1.5.5.2). Catalysed by RHH-type transcriptional regulator, proline utilization regulon repressor / proline dehydrogenase / delta 1-pyrroline-5-carboxylate dehydrogenase: XC_3907.
2. (S)-1-Pyrroline-5-carboxylate <=> L-Glutamate 5-semialdehyde. L-Glutamate 5-semialdehyde <=> (S)-1-Pyrroline-5-carboxylate + H2O (R03314). Non-enzymatic.
3. L-Glutamate 5-semialdehyde <=> L-Glutamate. L-Glutamate 5-semialdehyde + NADP+ + H2O <=> L-Glutamate + NADPH + H+ (R13148, EC 1.2.1.88). Catalysed by RHH-type transcriptional regulator, proline utilization regulon repressor / proline dehydrogenase / delta 1-pyrroline-5-carboxylate dehydrogenase: XC_3907.

## UDP-GlcA/GalA biosynthesis, UDP-Glc => UDP-GlcA => UDP-GalA (module M00999, complete in this genome)
1. UDP-glucose <=> UDP-glucuronate. UDP-glucose + H2O + 2 NAD+ <=> UDP-glucuronate + 2 NADH + 2 H+ (R00286, EC 1.1.1.22). Catalysed by UDPglucose 6-dehydrogenase: XC_2733.
2. UDP-glucuronate <=> UDP-D-galacturonate (R01385, EC 5.1.3.6). Catalysed by UDP-glucuronate 4-epimerase: XC_3937.

## UDP-Galf biosynthesis, UDP-Glc => UDP-Galf (module M01004, complete in this genome)
1. UDP-glucose <=> UDP-alpha-D-galactose (R00291, EC 5.1.3.2). Catalysed by UDP-glucose 4-epimerase: XC_3767.
2. UDP-alpha-D-galactose <=> UDP-alpha-D-galactofuranose (R00505, EC 5.4.99.9). Catalysed by UDP-galactopyranose mutase: XC_3769.

## Reductive pentose phosphate cycle (Calvin cycle) (module M00165, partly present)
1. CO2 + D-Ribulose 1,5-bisphosphate <=> 3-Phospho-D-glycerate. Reaction R00024. No gene is listed for this step.
2. 3-Phospho-D-glycerate <=> 3-Phospho-D-glyceroyl phosphate. Reaction R01512 (XC_0976), as in step 7 of module M00001.
3. 3-Phospho-D-glyceroyl phosphate <=> D-Glyceraldehyde 3-phosphate. Reaction R01061 (XC_0972), as in step 6 of module M00001.
4. D-Glyceraldehyde 3-phosphate <=> Glycerone phosphate. Reaction R01015 (XC_1587), as in step 5 of module M00001.
5. D-Glyceraldehyde 3-phosphate + Glycerone phosphate <=> D-Fructose 1,6-bisphosphate. Reaction R01068 (XC_0979), as in step 4 of module M00001.
6. D-Fructose 1,6-bisphosphate <=> D-Fructose 6-phosphate. D-Fructose 1,6-bisphosphate + H2O <=> D-Fructose 6-phosphate + Orthophosphate (R00762, EC 3.1.3.11). Catalysed by fructose-1,6-bisphosphatase I: XC_0098.
7. D-Fructose 6-phosphate + D-Glyceraldehyde 3-phosphate <=> D-Erythrose 4-phosphate + D-Xylulose 5-phosphate. Reaction R01067 (XC_0929), as in step 8 of module M00004.
8. D-Erythrose 4-phosphate + Glycerone phosphate <=> Sedoheptulose 1,7-bisphosphate. Sedoheptulose 1,7-bisphosphate <=> Glycerone phosphate + D-Erythrose 4-phosphate (R01829, EC 4.1.2.13). Catalysed by fructose-bisphosphate aldolase, class I: XC_0979.
9. From the product of step 7: D-Erythrose 4-phosphate + D-Fructose 6-phosphate <=> Sedoheptulose 7-phosphate + D-Glyceraldehyde 3-phosphate. Reaction R08575 (XC_3400), as in step 7 of module M00004.
10. From the product of step 8: Sedoheptulose 1,7-bisphosphate <=> Sedoheptulose 7-phosphate. Reaction R01845. No gene is listed for this step.
11. Sedoheptulose 7-phosphate + D-Glyceraldehyde 3-phosphate <=> D-Ribose 5-phosphate + D-Xylulose 5-phosphate. Reaction R01641 (XC_0929), as in step 6 of module M00004.
12. D-Ribose 5-phosphate <=> D-Ribulose 5-phosphate. Reaction R01056 (XC_0899, XC_0162), as in step 5 of module M00004.
13. From the product of step 11: D-Xylulose 5-phosphate <=> D-Ribulose 5-phosphate. Reaction R01529 (XC_0469), as in step 4 of module M00004.
14. D-Ribulose 5-phosphate <=> D-Ribulose 1,5-bisphosphate. Reaction R01523. No gene is listed for this step.

## KDO2-lipid A biosynthesis, Raetz pathway, LpxL-LpxM type (module M00060, partly present)
1. UDP-N-acetyl-alpha-D-glucosamine <=> UDP-3-O-(3-hydroxytetradecanoyl)-N-acetylglucosamine. (3R)-3-Hydroxytetradecanoyl-[acyl-carrier protein] + UDP-N-acetyl-alpha-D-glucosamine <=> Acyl-carrier protein + UDP-3-O-(3-hydroxytetradecanoyl)-N-acetylglucosamine (R04567, EC 2.3.1.129). Catalysed by UDP-N-acetylglucosamine acyltransferase: XC_2877.
2. UDP-3-O-(3-hydroxytetradecanoyl)-N-acetylglucosamine <=> UDP-3-O-(3-hydroxytetradecanoyl)-D-glucosamine. UDP-3-O-(3-hydroxytetradecanoyl)-N-acetylglucosamine + H2O <=> UDP-3-O-(3-hydroxytetradecanoyl)-D-glucosamine + Acetate (R04587, EC 3.5.1.108). Catalysed by UDP-3-O-[3-hydroxymyristoyl] N-acetylglucosamine deacetylase: XC_3504.
3. UDP-3-O-(3-hydroxytetradecanoyl)-D-glucosamine <=> UDP-2,3-bis(3-hydroxytetradecanoyl)glucosamine. UDP-3-O-(3-hydroxytetradecanoyl)-D-glucosamine + (3R)-3-Hydroxytetradecanoyl-[acyl-carrier protein] <=> UDP-2,3-bis(3-hydroxytetradecanoyl)glucosamine + Acyl-carrier protein (R04550, EC 2.3.1.191). Catalysed by UDP-3-O-[3-hydroxymyristoyl] glucosamine N-acyltransferase: XC_2875.
4. UDP-2,3-bis(3-hydroxytetradecanoyl)glucosamine <=> Lipid X. UDP-2,3-bis(3-hydroxytetradecanoyl)glucosamine + H2O <=> UMP + Lipid X (R04549, EC 3.6.1.54). Catalysed by UDP-2,3-diacylglucosamine hydrolase: XC_3278.
5. UDP-2,3-bis(3-hydroxytetradecanoyl)glucosamine + Lipid X <=> Lipid A disaccharide. UDP-2,3-bis(3-hydroxytetradecanoyl)glucosamine + Lipid X <=> UDP + Lipid A disaccharide (R04606, EC 2.4.1.182). Catalysed by lipid-A-disaccharide synthase: XC_2878.
6. Lipid A disaccharide <=> 2,3,2'3'-Tetrakis(3-hydroxytetradecanoyl)-D-glucosaminyl-1,6-beta-D-glucosamine 1,4'-bisphosphate. ATP + Lipid A disaccharide <=> ADP + 2,3,2'3'-Tetrakis(3-hydroxytetradecanoyl)-D-glucosaminyl-1,6-beta-D-glucosamine 1,4'-bisphosphate (R04657, EC 2.7.1.130). Catalysed by tetraacyldisaccharide 4'-kinase: XC_1996.
7. 2,3,2'3'-Tetrakis(3-hydroxytetradecanoyl)-D-glucosaminyl-1,6-beta-D-glucosamine 1,4'-bisphosphate <=> 3-Deoxy-D-manno-octulosonyl-lipid IV(A). 2,3,2'3'-Tetrakis(3-hydroxytetradecanoyl)-D-glucosaminyl-1,6-beta-D-glucosamine 1,4'-bisphosphate + CMP-3-deoxy-D-manno-octulosonate <=> 3-Deoxy-D-manno-octulosonyl-lipid IV(A) + CMP (R04658, EC 2.4.99.12). Catalysed by 3-deoxy-D-manno-octulosonic-acid transferase: XC_0827.
8. 3-Deoxy-D-manno-octulosonyl-lipid IV(A) <=> KDO2-lipid IVA. 3-Deoxy-D-manno-octulosonyl-lipid IV(A) + CMP-3-deoxy-D-manno-octulosonate <=> KDO2-lipid IVA + CMP (R05074, EC 2.4.99.13). Catalysed by 3-deoxy-D-manno-octulosonic-acid transferase: XC_0827.
9. KDO2-lipid IVA <=> Lauroyl-KDO2-lipid IV(A). Dodecanoyl-[acyl-carrier protein] + KDO2-lipid IVA <=> Lauroyl-KDO2-lipid IV(A) + Acyl-carrier protein (R05146, EC 2.3.1.241). Catalysed by Kdo2-lipid IVA lauroyltransferase/acyltransferase: XC_0826, XC_3808.
10. Lauroyl-KDO2-lipid IV(A) <=> KDO2-lipid A. Reaction R05075. No gene is listed for this step.

## Methionine biosynthesis, aspartate => homoserine => methionine (module M00017, partly present)
1. L-Aspartate <=> 4-Phospho-L-aspartate. Reaction R00480 (XC_2389, XC_1372), as in step 1 of module M00016.
2. 4-Phospho-L-aspartate <=> L-Aspartate 4-semialdehyde. Reaction R02291 (XC_1569), as in step 2 of module M00016.
3. L-Aspartate 4-semialdehyde <=> L-Homoserine. Reaction R01773 (XC_1253, XC_2389), as in step 3 of module M00018. Alternatively: Reaction R01775 (XC_1253, XC_2389), as in step 3 of module M00018.
4. L-Homoserine <=> O-Succinyl-L-homoserine. Succinyl-CoA + L-Homoserine <=> CoA + O-Succinyl-L-homoserine (R01777, EC 2.3.1.46). Catalysed by homoserine O-acetyltransferase/O-succinyltransferase: XC_1251, XC_1889.
5. O-Succinyl-L-homoserine <=> L-Cystathionine. O-Succinyl-L-homoserine + L-Cysteine <=> L-Cystathionine + Succinate (R03260, EC 2.5.1.48). Catalysed by cystathionine gamma-synthase: XC_1252.
6. From the product of step 3: L-Homoserine <=> O-Phospho-L-homoserine. Reaction R01771 (XC_2388), as in step 4 of module M00018.
7. O-Phospho-L-homoserine <=> L-Cystathionine. Reaction R13363. No gene is listed for this step.
8. L-Cystathionine <=> L-Homocysteine. Reaction R01286. No gene is listed for this step.
9. L-Homocysteine <=> L-Methionine. 5-Methyltetrahydrofolate + L-Homocysteine <=> Tetrahydrofolate + L-Methionine (R00946, EC 2.1.1.13). Catalysed by 5-methyltetrahydrofolate--homocysteine methyltransferase: XC_2724, XC_2725. Alternatively: 5-Methyltetrahydropteroyltri-L-glutamate + L-Homocysteine <=> Tetrahydropteroyltri-L-glutamate + L-Methionine (R04405, EC 2.1.1.14). Catalysed by 5-methyltetrahydropteroyltriglutamate--homocysteine methyltransferase: XC_0330.

## Reductive citrate cycle (Arnon-Buchanan cycle) (module M00173, partly present)
1. Acetyl-CoA <=> Pyruvate. Reaction R01196 or R10866. No gene is listed for this step.
2. Pyruvate <=> Phosphoenolpyruvate. ATP + Pyruvate + H2O <=> AMP + Phosphoenolpyruvate + Orthophosphate (R00199, EC 2.7.9.2). Catalysed by pyruvate, water dikinase: XC_1952.
3. Phosphoenolpyruvate <=> Oxaloacetate. Orthophosphate + Oxaloacetate <=> H2O + Phosphoenolpyruvate + CO2 (R00345, EC 4.1.1.31). Catalysed by phosphoenolpyruvate carboxylase: XC_3479.
4. Oxaloacetate <=> (S)-Malate. Reaction R00342 (XC_3307), as in step 10 of module M00009.
5. (S)-Malate <=> Fumarate. Reaction R01082 (XC_2822, XC_2742), as in step 9 of module M00009.
6. Fumarate <=> Succinate. Reaction R02164 (XC_1983, XC_1985, XC_1981, XC_1982), as in step 8 of module M00009.
7. Succinate <=> Succinyl-CoA. Reaction R00405 (XC_1064, XC_1063), as in step 7 of module M00009.
8. Succinyl-CoA <=> 2-Oxoglutarate. Reaction R01197. No gene is listed for this step.
9. 2-Oxoglutarate <=> Isocitrate. Reaction R00267 (XC_3854), as in step 3 of module M00009.
10. Isocitrate <=> cis-Aconitate. Reaction R01900 (XC_2329, XC_2326), as in step 2 of module M00009.
11. cis-Aconitate <=> Citrate. Reaction R01325 (XC_2329, XC_2326), as in step 2 of module M00009.
12. Citrate <=> (3S)-Citryl-CoA. Reaction R01322. No gene is listed for this step.
13. (3S)-Citryl-CoA <=> Oxaloacetate + Acetyl-CoA. Reaction R00354. No gene is listed for this step.

## C5 isoprenoid biosynthesis, non-mevalonate pathway (module M00096, partly present)
1. D-Glyceraldehyde 3-phosphate + Pyruvate <=> 1-Deoxy-D-xylulose 5-phosphate. Pyruvate + D-Glyceraldehyde 3-phosphate <=> 1-Deoxy-D-xylulose 5-phosphate + CO2 (R05636, EC 2.2.1.7). Catalysed by 1-deoxy-D-xylulose-5-phosphate synthase: XC_1678.
2. 1-Deoxy-D-xylulose 5-phosphate <=> 2-C-Methyl-D-erythritol 4-phosphate. 2-C-Methyl-D-erythritol 4-phosphate + NADP+ <=> 1-Deoxy-D-xylulose 5-phosphate + NADPH + H+ (R05688, EC 1.1.1.267). Catalysed by 1-deoxy-D-xylulose-5-phosphate reductoisomerase: XC_2871.
3. 2-C-Methyl-D-erythritol 4-phosphate <=> 4-(Cytidine 5'-diphospho)-2-C-methyl-D-erythritol. 2-C-Methyl-D-erythritol 4-phosphate + CTP <=> 4-(Cytidine 5'-diphospho)-2-C-methyl-D-erythritol + Diphosphate (R05633, EC 2.7.7.60). Catalysed by 2-C-methyl-D-erythritol 4-phosphate cytidylyltransferase: XC_2529.
4. 4-(Cytidine 5'-diphospho)-2-C-methyl-D-erythritol <=> 2-Phospho-4-(cytidine 5'-diphospho)-2-C-methyl-D-erythritol. 4-(Cytidine 5'-diphospho)-2-C-methyl-D-erythritol + ATP <=> 2-Phospho-4-(cytidine 5'-diphospho)-2-C-methyl-D-erythritol + ADP (R05634, EC 2.7.1.148). Catalysed by 4-diphosphocytidyl-2-C-methyl-D-erythritol kinase: XC_3359.
5. 2-Phospho-4-(cytidine 5'-diphospho)-2-C-methyl-D-erythritol <=> 2-C-Methyl-D-erythritol 2,4-cyclodiphosphate. 2-Phospho-4-(cytidine 5'-diphospho)-2-C-methyl-D-erythritol <=> 2-C-Methyl-D-erythritol 2,4-cyclodiphosphate + CMP (R05637, EC 4.6.1.12). Catalysed by 2-C-methyl-D-erythritol 2,4-cyclodiphosphate synthase: XC_2528.
6. 2-C-Methyl-D-erythritol 2,4-cyclodiphosphate <=> 1-Hydroxy-2-methyl-2-butenyl 4-diphosphate. 2-C-Methyl-D-erythritol 2,4-cyclodiphosphate + 2 Reduced ferredoxin <=> 1-Hydroxy-2-methyl-2-butenyl 4-diphosphate + H2O + 2 Oxidized ferredoxin (R08689, EC 1.17.7.1). Catalysed by (E)-4-hydroxy-3-methylbut-2-enyl-diphosphate synthase: XC_2455. Alternatively: 1-Hydroxy-2-methyl-2-butenyl 4-diphosphate + H2O + Oxidized flavodoxin <=> 2-C-Methyl-D-erythritol 2,4-cyclodiphosphate + Reduced flavodoxin (R10859, EC 1.17.7.3). Catalysed by (E)-4-hydroxy-3-methylbut-2-enyl-diphosphate synthase: XC_2455.
7. 1-Hydroxy-2-methyl-2-butenyl 4-diphosphate <=> Isopentenyl diphosphate. 1-Hydroxy-2-methyl-2-butenyl 4-diphosphate + 2 Reduced ferredoxin + 2 H+ <=> Isopentenyl diphosphate + 2 Oxidized ferredoxin + H2O (R05884, EC 1.17.7.4). Catalysed by 4-hydroxy-3-methylbut-2-en-1-yl diphosphate reductase: XC_3085.
8. Isopentenyl diphosphate <=> Dimethylallyl diphosphate. Reaction R01123. No gene is listed for this step.

## Pimeloyl-ACP biosynthesis, BioC-BioH pathway, malonyl-ACP => pimeloyl-ACP (module M00572, partly present)
1. Malonyl-[acyl-carrier protein] <=> Malonyl-[acp] methyl ester. S-Adenosyl-L-methionine + Malonyl-[acyl-carrier protein] <=> S-Adenosyl-L-homocysteine + Malonyl-[acp] methyl ester (R09543, EC 2.1.1.197). Catalysed by malonyl-CoA O-methyltransferase: XC_0395, XC_2553.
2. Malonyl-[acp] methyl ester <=> 3-Ketoglutaryl-[acp] methyl ester. Malonyl-[acp] methyl ester + Malonyl-[acyl-carrier protein] <=> 3-Ketoglutaryl-[acp] methyl ester + CO2 + Acyl-carrier protein (R10115, EC 2.3.1.179, 2.3.1.41). Catalysed by 3-oxoacyl-[acyl-carrier-protein] synthase I: XC_3652, XC_4087; 3-oxoacyl-[acyl-carrier-protein] synthase II: XC_3225.
3. 3-Ketoglutaryl-[acp] methyl ester <=> 3-Hydroxyglutaryl-[acp] methyl ester. 3-Ketoglutaryl-[acp] methyl ester + NADPH + H+ <=> 3-Hydroxyglutaryl-[acp] methyl ester + NADP+ (R10116, EC 1.1.1.100). Catalysed by 3-oxoacyl-[acyl-carrier protein] reductase: XC_0396, XC_3227, XC_4092.
4. 3-Hydroxyglutaryl-[acp] methyl ester <=> Enoylglutaryl-[acp] methyl ester. 3-Hydroxyglutaryl-[acp] methyl ester <=> Enoylglutaryl-[acp] methyl ester + H2O (R10117, EC 4.2.1.59). Catalysed by 3-hydroxyacyl-[acyl-carrier-protein] dehydratase: XC_2876.
5. Enoylglutaryl-[acp] methyl ester <=> Glutaryl-[acp] methyl ester. Reaction R10118. No gene is listed for this step.
6. Glutaryl-[acp] methyl ester <=> 3-Ketopimeloyl-[acp] methyl ester. Glutaryl-[acp] methyl ester + Malonyl-[acyl-carrier protein] <=> 3-Ketopimeloyl-[acp] methyl ester + CO2 + Acyl-carrier protein (R10119, EC 2.3.1.179, 2.3.1.41). Catalysed by 3-oxoacyl-[acyl-carrier-protein] synthase I: XC_3652, XC_4087; 3-oxoacyl-[acyl-carrier-protein] synthase II: XC_3225.
7. 3-Ketopimeloyl-[acp] methyl ester <=> 3-Hydroxypimeloyl-[acp] methyl ester. 3-Ketopimeloyl-[acp] methyl ester + NADPH + H+ <=> 3-Hydroxypimeloyl-[acp] methyl ester + NADP+ (R10120, EC 1.1.1.100). Catalysed by 3-oxoacyl-[acyl-carrier protein] reductase: XC_0396, XC_3227, XC_4092.
8. 3-Hydroxypimeloyl-[acp] methyl ester <=> Enoylpimeloyl-[acp] methyl ester. 3-Hydroxypimeloyl-[acp] methyl ester <=> Enoylpimeloyl-[acp] methyl ester + H2O (R10121, EC 4.2.1.59). Catalysed by 3-hydroxyacyl-[acyl-carrier-protein] dehydratase: XC_2876.
9. Enoylpimeloyl-[acp] methyl ester <=> Pimeloyl-[acyl-carrier protein] methyl ester. Reaction R10122. No gene is listed for this step.
10. Pimeloyl-[acyl-carrier protein] methyl ester <=> Pimeloyl-[acyl-carrier protein]. Pimeloyl-[acyl-carrier protein] methyl ester + H2O <=> Pimeloyl-[acyl-carrier protein] + Methanol (R09725, EC 3.1.1.85). Catalysed by pimeloyl-[acyl-carrier protein] methyl ester esterase: XC_0397.

## NAD biosynthesis, tryptophan => quinolinate => NAD (module M00912, partly present)
1. L-Tryptophan <=> L-Formylkynurenine. L-Tryptophan + Oxygen <=> L-Formylkynurenine (R00678, EC 1.13.11.11). Catalysed by tryptophan 2,3-dioxygenase: XC_0446, XC_3032.
2. L-Formylkynurenine <=> L-Kynurenine. Reaction R01959. No gene is listed for this step.
3. L-Kynurenine <=> 3-Hydroxy-L-kynurenine. L-Kynurenine + Oxygen + NADPH + H+ <=> 3-Hydroxy-L-kynurenine + NADP+ + H2O (R01960, EC 1.14.13.9). Catalysed by kynurenine 3-monooxygenase: XC_2682.
4. 3-Hydroxy-L-kynurenine <=> 3-Hydroxyanthranilate. 3-Hydroxy-L-kynurenine + H2O <=> 3-Hydroxyanthranilate + L-Alanine (R02668, EC 3.7.1.3). Catalysed by kynureninase: XC_2681.
5. 3-Hydroxyanthranilate <=> 2-Amino-3-carboxymuconate semialdehyde. 3-Hydroxyanthranilate + Oxygen <=> 2-Amino-3-carboxymuconate semialdehyde (R02665, EC 1.13.11.6). Catalysed by 3-hydroxyanthranilate 3,4-dioxygenase: XC_2679.
6. 2-Amino-3-carboxymuconate semialdehyde <=> Quinolinate. Quinolinate + H2O <=> 2-Amino-3-carboxymuconate semialdehyde (R04293). Non-enzymatic.
7. Quinolinate <=> Nicotinate D-ribonucleotide. Nicotinate D-ribonucleotide + Diphosphate + CO2 <=> Quinolinate + 5-Phospho-alpha-D-ribose 1-diphosphate (R03348, EC 2.4.2.19). Catalysed by nicotinate-nucleotide pyrophosphorylase (carboxylating): XC_1611.
8. Nicotinate D-ribonucleotide <=> Deamino-NAD+. ATP + Nicotinate D-ribonucleotide <=> Diphosphate + Deamino-NAD+ (R03005, EC 2.7.7.1, 2.7.7.18). Catalysed by nicotinate-nucleotide adenylyltransferase: XC_1500; bifunctional NMN adenylyltransferase/nudix hydrolase: XC_0718.
9. Deamino-NAD+ <=> NAD+. ATP + Deamino-NAD+ + Ammonia <=> AMP + Diphosphate + NAD+ (R00189, EC 6.3.1.5). Catalysed by NAD+ synthase: XC_1067. Alternatively: ATP + Deamino-NAD+ + L-Glutamine + H2O <=> AMP + Diphosphate + NAD+ + L-Glutamate (R00257, EC 6.3.5.1). Catalysed by NAD+ synthase (glutamine-hydrolysing): XC_1067.

## Ubiquinone biosynthesis, prokaryotes, chorismate (+ polyprenyl-PP) => ubiquinol (module M00117, partly present)
1. Chorismate <=> 4-Hydroxybenzoate. 4-Hydroxybenzoate + Pyruvate <=> Chorismate (R01302, EC 4.1.3.40). Catalysed by chorismate lyase / 3-hydroxybenzoate synthase: XC_4103.
2. 4-Hydroxybenzoate + all-trans-Polyprenyl diphosphate <=> 4-Hydroxy-3-polyprenylbenzoate. all-trans-Polyprenyl diphosphate + 4-Hydroxybenzoate <=> 4-Hydroxy-3-polyprenylbenzoate + Diphosphate (R05000, EC 2.5.1.39). Catalysed by 4-hydroxybenzoate polyprenyltransferase: XC_0402.
3. 4-Hydroxy-3-polyprenylbenzoate <=> 2-Polyprenylphenol. Reaction R04985. No gene is listed for this step.
4. 2-Polyprenylphenol <=> 2-Polyprenyl-6-hydroxyphenol. Reaction R08768. No gene is listed for this step.
5. 2-Polyprenyl-6-hydroxyphenol <=> 2-Polyprenyl-6-methoxyphenol. 2-Polyprenyl-6-hydroxyphenol + S-Adenosyl-L-methionine <=> 2-Polyprenyl-6-methoxyphenol + S-Adenosyl-L-homocysteine (R08769, EC 2.1.1.222). Catalysed by 2-polyprenyl-6-hydroxyphenyl methylase / 3-demethylubiquinone-9 3-methyltransferase: XC_1846.
6. 2-Polyprenyl-6-methoxyphenol <=> 2-Methoxy-6-all-trans-polyprenyl-1,4-benzoquinol. 2-Polyprenyl-6-methoxyphenol + Oxygen <=> 2-Methoxy-6-all-trans-polyprenyl-1,4-benzoquinol + H2O (R12658, EC 1.14.13.-). Catalysed by 2-octaprenyl-6-methoxyphenol hydroxylase: XC_3433.
7. 2-Methoxy-6-all-trans-polyprenyl-1,4-benzoquinol <=> 5-Methoxy-2-methyl-3-(all-trans-polyprenyl)benzene-1,4-diol. S-Adenosyl-L-methionine + 2-Methoxy-6-all-trans-polyprenyl-1,4-benzoquinol <=> S-Adenosyl-L-homocysteine + 5-Methoxy-2-methyl-3-(all-trans-polyprenyl)benzene-1,4-diol (R09737, EC 2.1.1.201). Catalysed by demethylmenaquinone methyltransferase / 2-methoxy-6-polyprenyl-1,4-benzoquinol methylase: XC_0673.
8. 5-Methoxy-2-methyl-3-(all-trans-polyprenyl)benzene-1,4-diol <=> 3-Demethylubiquinol. 5-Methoxy-2-methyl-3-(all-trans-polyprenyl)benzene-1,4-diol + Reduced acceptor + Oxygen <=> 3-Demethylubiquinol + Acceptor + H2O (R12067, EC 1.14.99.60). Catalysed by 3-demethoxyubiquinol 3-hydroxylase: XC_3432; 3-demethoxyubiquinol 3-hydroxylase: XC_0489.
9. 3-Demethylubiquinol <=> Ubiquinol. S-Adenosyl-L-methionine + 3-Demethylubiquinol <=> S-Adenosyl-L-homocysteine + Ubiquinol (R12657, EC 2.1.1.64). Catalysed by 2-polyprenyl-6-hydroxyphenyl methylase / 3-demethylubiquinone-9 3-methyltransferase: XC_1846.

## De novo pyrimidine biosynthesis, glutamine (+ PRPP) => UMP (module M00051, partly present)
1. L-Glutamine <=> Carbamoyl phosphate. 2 ATP + L-Glutamine + HCO3- + H2O <=> 2 ADP + Orthophosphate + L-Glutamate + Carbamoyl phosphate (R00575, EC 6.3.5.5). Catalysed by carbamoyl-phosphate synthase large subunit: XC_2346; carbamoyl-phosphate synthase small subunit: XC_2348.
2. Carbamoyl phosphate <=> N-Carbamoyl-L-aspartate. Carbamoyl phosphate + L-Aspartate <=> Orthophosphate + N-Carbamoyl-L-aspartate (R01397, EC 2.1.3.2). Catalysed by aspartate carbamoyltransferase catalytic subunit: XC_1367.
3. N-Carbamoyl-L-aspartate <=> (S)-Dihydroorotate. (S)-Dihydroorotate + H2O <=> N-Carbamoyl-L-aspartate (R01993, EC 3.5.2.3). Catalysed by dihydroorotase: XC_1858.
4. (S)-Dihydroorotate <=> Orotate. (S)-Dihydroorotate + Quinone <=> Orotate + Hydroquinone (R01868, EC 1.3.5.2). Catalysed by dihydroorotate dehydrogenase: XC_2448.
5. Orotate + 5-Phospho-alpha-D-ribose 1-diphosphate <=> Orotidine 5'-phosphate. Orotidine 5'-phosphate + Diphosphate <=> Orotate + 5-Phospho-alpha-D-ribose 1-diphosphate (R01870, EC 2.4.2.10). Catalysed by orotate phosphoribosyltransferase: XC_3931.
6. Orotidine 5'-phosphate <=> UMP. Orotidine 5'-phosphate <=> UMP + CO2 (R00965, EC 4.1.1.23). Catalysed by orotidine-5'-phosphate decarboxylase: XC_4226.

## Thiamine biosynthesis, prokaryotes, AIR (+ DXP/tyrosine) => TMP/TPP (module M00127, partly present)
1. Sulfur-carrier protein <=> Adenylyl-[sulfur-carrier protein]. Reaction R07459. No gene is listed for this step.
2. Adenylyl-[sulfur-carrier protein] <=> Thiocarboxy-[sulfur-carrier protein]. Reaction R07461. No gene is listed for this step.
3. New starting compound: L-Tyrosine <=> Iminoglycine. Reaction R10246. No gene is listed for this step.
4. 1-Deoxy-D-xylulose 5-phosphate + Iminoglycine + Thiocarboxy-[sulfur-carrier protein] <=> 2-[(2R,5Z)-2-Carboxy-4-methylthiazol-5(2H)-ylidene]ethyl phosphate. 1-Deoxy-D-xylulose 5-phosphate + Iminoglycine + Thiocarboxy-[sulfur-carrier protein] <=> 2-[(2R,5Z)-2-Carboxy-4-methylthiazol-5(2H)-ylidene]ethyl phosphate + Sulfur-carrier protein + 2 H2O (R10247, EC 2.8.1.10). Catalysed by thiazole synthase: XC_1015.
5. 2-[(2R,5Z)-2-Carboxy-4-methylthiazol-5(2H)-ylidene]ethyl phosphate <=> 2-(2-Carboxy-4-methylthiazol-5-yl)ethyl phosphate. Reaction R09977. No gene is listed for this step.
6. New starting compound: Aminoimidazole ribotide <=> 4-Amino-2-methyl-5-(phosphooxymethyl)pyrimidine. Aminoimidazole ribotide + S-Adenosyl-L-methionine <=> 4-Amino-2-methyl-5-(phosphooxymethyl)pyrimidine + 5'-Deoxyadenosine + L-Methionine + Formate + CO (R03472, EC 4.1.99.17). Catalysed by phosphomethylpyrimidine synthase: XC_0846.
7. 4-Amino-2-methyl-5-(phosphooxymethyl)pyrimidine <=> 4-Amino-5-hydroxymethyl-2-methylpyrimidine diphosphate. ATP + 4-Amino-2-methyl-5-(phosphooxymethyl)pyrimidine <=> ADP + 4-Amino-5-hydroxymethyl-2-methylpyrimidine diphosphate (R04509, EC 2.7.4.7). Catalysed by hydroxymethylpyrimidine/phosphomethylpyrimidine kinase: XC_2499.
8. 4-Amino-5-hydroxymethyl-2-methylpyrimidine diphosphate + 2-(2-Carboxy-4-methylthiazol-5-yl)ethyl phosphate <=> Thiamin monophosphate. 4-Amino-5-hydroxymethyl-2-methylpyrimidine diphosphate + 2-(2-Carboxy-4-methylthiazol-5-yl)ethyl phosphate <=> Thiamin monophosphate + Diphosphate + CO2 (R10712, EC 2.5.1.3). Catalysed by thiamine-phosphate pyrophosphorylase: XC_0895.
9. Thiamin monophosphate <=> Thiamin diphosphate. ATP + Thiamin monophosphate <=> ADP + Thiamin diphosphate (R00617, EC 2.7.4.16). Catalysed by thiamine-monophosphate kinase: XC_3535.

## Pyridoxal phosphate biosynthesis, erythrose-4P => pyridoxal-P (module M00124, partly present)
1. D-Erythrose 4-phosphate <=> 4-Phospho-D-erythronate. Reaction R01825. No gene is listed for this step.
2. 4-Phospho-D-erythronate <=> 2-Oxo-3-hydroxy-4-phosphobutanoate. Reaction R04210. No gene is listed for this step.
3. 2-Oxo-3-hydroxy-4-phosphobutanoate <=> O-Phospho-4-hydroxy-L-threonine. O-Phospho-4-hydroxy-L-threonine + 2-Oxoglutarate <=> 2-Oxo-3-hydroxy-4-phosphobutanoate + L-Glutamate (R05085, EC 2.6.1.52). Catalysed by phosphoserine aminotransferase: XC_2645.
4. O-Phospho-4-hydroxy-L-threonine <=> 2-Amino-3-oxo-4-phosphonooxybutyrate. O-Phospho-4-hydroxy-L-threonine + NAD+ <=> 2-Amino-3-oxo-4-phosphonooxybutyrate + NADH + H+ (R05681, EC 1.1.1.262). Catalysed by 4-hydroxythreonine-4-phosphate dehydrogenase: XC_3439.
5. 2-Amino-3-oxo-4-phosphonooxybutyrate <=> 3-Amino-2-oxopropyl phosphate. 2-Amino-3-oxo-4-phosphonooxybutyrate <=> 3-Amino-2-oxopropyl phosphate + CO2 (R07406, EC 1.1.1.262). Catalysed by 4-hydroxythreonine-4-phosphate dehydrogenase: XC_3439.
6. 3-Amino-2-oxopropyl phosphate <=> Pyridoxine phosphate. 3-Amino-2-oxopropyl phosphate + 1-Deoxy-D-xylulose 5-phosphate <=> Pyridoxine phosphate + Orthophosphate + 2 H2O (R05838, EC 2.6.99.2). Catalysed by pyridoxine 5-phosphate synthase: XC_0012.
7. Pyridoxine phosphate <=> Pyridoxal phosphate. Pyridoxine phosphate + Oxygen <=> Hydrogen peroxide + Pyridoxal phosphate (R00278, EC 1.4.3.5). Catalysed by pyridoxamine 5'-phosphate oxidase: XC_1267, XC_1270.

## Purine degradation, xanthine => urea (module M00546, partly present)
1. Xanthine <=> Urate. Reaction R02103 (XC_1387, XC_3158, XC_3780, XC_1386, XC_3157, XC_1385, XC_3156), as in step 7 of module M00958.
2. Urate <=> 5-Hydroxyisourate. Urate + NADH + H+ + Oxygen <=> 5-Hydroxyisourate + NAD+ + H2O (R09514, EC 1.14.13.113). Catalysed by FAD-dependent urate hydroxylase: XC_0289.
3. 5-Hydroxyisourate <=> 5-Hydroxy-2-oxo-4-ureido-2,5-dihydro-1H-imidazole-5-carboxylate. 5-Hydroxyisourate + H2O <=> 5-Hydroxy-2-oxo-4-ureido-2,5-dihydro-1H-imidazole-5-carboxylate (R06601, EC 3.5.2.17). Catalysed by 5-hydroxyisourate hydrolase: XC_0288.
